Lreu_ra_me (Lactobacillus_reuteri_MM41A_GEM): UMP biosynthesis I
Organism: Limosilactobacillus reuteri
5 reactions and 8 genes.

1. dihydroorotase;dihydrooratase (DIHYDROOROT-RXN)
   (S)-dihydroorotate + H2O ⇌ N-carbamoyl-L-aspartate + H+  (unknownCompartment1)
   Genes: MBLCLPDI_00130

2. aspartate carbamoyltransferase;aspartate transcarbamylase (ASPCARBTRANS-RXN)
   carbamoyl phosphate + L-aspartate ⇌ N-carbamoyl-L-aspartate + H+ + phosphate  (unknownCompartment1)
   Genes: MBLCLPDI_00129

3. carbamoyl phosphate synthase;carbamoyl-phosphate synthetase;carbamoyl phosphate synthetase;glutamine-dependent carbamoyl-phosphate synthase;carbamoyl-phosphate synthase (glutamine-hydrolysing) (CARBPSYN-RXN)
   2 ATP + L-glutamine + hydrogencarbonate + H2O → 2 ADP + carbamoyl phosphate + L-glutamate + 2 H+ + phosphate  (unknownCompartment1)
   Genes: MBLCLPDI_00090 or MBLCLPDI_00091 or MBLCLPDI_01017 or MBLCLPDI_01018

4. orotidine-5'-phosphate decarboxylase;orotidine 5'-phosphate decarboxylase (OROTPDECARB-RXN)
   orotidine 5'-phosphate + H+ → CO2 + UMP  (unknownCompartment1)
   Genes: MBLCLPDI_00132

5. orotate phosphoribosyltransferase (OROPRIBTRANS-RXN)
   orotidine 5'-phosphate + diphosphate ⇌ orotate + 5-phospho-alpha-D-ribose 1-diphosphate  (unknownCompartment1)
   Genes: MBLCLPDI_00133

Genes: MBLCLPDI_00130, MBLCLPDI_00129, MBLCLPDI_00090, MBLCLPDI_00091, MBLCLPDI_01017, MBLCLPDI_01018, MBLCLPDI_00132, MBLCLPDI_00133